One subsystem of KBase model GCF_000009125.1, a genome-scale metabolic model of Ralstonia pseudosolanacearum GMI1000: 11 reactions and 12 genes.
The model file names no subsystems; reactions are grouped by the subsystem or pathway that their identifiers have in BiGG, VMH, KEGG or MetaCyc, so a group may be only a fragment of its pathway.

1. (S)-lactaldehyde:NAD+ oxidoreductase, EC 1.2.1.-, 1.2.1.21, 1.2.1.22
   H2O + NAD + L-Lactaldehyde ⇌ NADH + 2 H+ + L-Lactate  (cytosol)
   Genes: RS_RS24750 and RS_RS00795
   KEGG R01446

2. Acetyl phosphate phosphohydrolase, EC 3.6.1.7
   H2O + Acetylphosphate → Phosphate + Acetate + H+  (cytosol)
   Genes: RS_RS16885
   KEGG R00317

3. (R)-S-Lactoylglutathione hydrolase, EC 3.1.2.6
   H2O + (R)-S-Lactoylglutathione → GSH + H+ + D-Lactate  (cytosol)
   Genes: RS_RS07605
   KEGG R01736

4. (R)-S-Lactoylglutathione methylglyoxal-lyase (isomerizing), EC 4.4.1.5
   (R)-S-Lactoylglutathione ⇌ GSH + 2-Oxopropanal  (cytosol)
   Genes: RS_RS02590
   KEGG R02530

5. (R)-Lactate:ferricytochrome-c 2-oxidoreductase, EC 1.1.2.4
   2 Cytochrome c3+ + D-Lactate ⇌ Pyruvate + 2 H+ + 2 Cytochrome c2+  (cytosol)
   Genes: RS_RS15730
   KEGG R00197

6. ATP:pyruvate,water phosphotransferase, EC 2.7.9.2
   H2O + ATP + Pyruvate → Phosphate + AMP + Phosphoenolpyruvate + 3 H+  (cytosol)
   Genes: RS_RS07130
   KEGG R00199

7. phosphate:oxaloacetate carboxy-lyase (adding phosphate;phosphoenolpyruvate-forming), EC 4.1.1.31
   Phosphate + Oxaloacetate + H+ ⇌ H2O + CO2 + Phosphoenolpyruvate  (cytosol)
   Genes: RS_RS11840
   KEGG R00345

8. (R)-Lactate:NAD+ oxidoreductase, EC 1.1.1.28
   NAD + D-Lactate ⇌ NADH + Pyruvate + H+  (cytosol)
   Genes: RS_RS15730
   KEGG R00704

9. acetyl-CoA:glyoxylate C-acetyltransferase (thioester-hydrolysing, carboxymethyl-forming), EC 2.3.3.9, 4.1.3.2
   H2O + Acetyl-CoA + Glyoxalate → CoA + H+ + L-Malate  (cytosol)
   Genes: RS_RS06835
   KEGG R00472

10. (S)-Malate:(acceptor) oxidoreductase, EC 1.1.5.4
   FAD + H+ + L-Malate ⇌ Oxaloacetate + FADH2  (cytosol)
   Genes: RS_RS21010
   KEGG R01257

11. (S)-Malate:NADP+ oxidoreductase(oxaloacetate-decarboxylating), EC 1.1.1.40
   NADP + L-Malate → NADPH + CO2 + Pyruvate  (cytosol)
   Genes: RS_RS13845 and RS_RS10650
   KEGG R00216

Genes: RS_RS21010, RS_RS15730, RS_RS07130, RS_RS11840, RS_RS24750, RS_RS00795, RS_RS16885, RS_RS13845, RS_RS10650, RS_RS07605, RS_RS06835, RS_RS02590

Subsystem: Pyruvate metabolism